One subsystem of AGORA2 Eubacterium yurii ATCC 43714, a genome-scale metabolic model of Eubacterium yurii ATCC 43714, version 2.01: 7 reactions and 8 genes.

1. thiazole phosphate synthesis
   ATP + L-cysteine + 1-deoxy-D-xylulose 5-phosphate + L-tyrosine → 4-Hydroxy-benzyl alcohol + 4-Methyl-5-(2-phosphoethyl)-thiazole + L-alanine + AMP + CO2 + H2O + H+ + Diphosphate  (cytosol)
   Genes: (B5X63_RS06920 or B5X63_RS07085 or B5X63_RS09385) and unknown genes

2. thiamine-phosphate diphosphorylase, EC 2.5.1.3
   2-Methyl-4-amino-5-hydroxymethylpyrimidine diphosphate + 4-Methyl-5-(2-phosphoethyl)-thiazole + H+ → Diphosphate + Thiamin monophosphate  (cytosol)
   Genes: B5X63_RS06980

3. Thiamin Pyrophosphokinase (Ec 2.7.6.2)
   ATP + Thiamin → AMP + H+ + Thiamine diphosphate  (cytosol)
   Genes: B5X63_RS03270

4. thiaminase, EC 3.5.99.2
   H2O + Thiamin → 4-Amino-5-hydroxymethyl-2-methylpyrimidine + 4-Methyl-5-(2-hydroxyethyl)-thiazole + H+  (cytosol)
   Genes: B5X63_RS04470

5. hydroxymethylpyrimidine kinase (ATP), EC 2.7.1.49
   4-Amino-5-hydroxymethyl-2-methylpyrimidine + ATP → 4-Amino-2-methyl-5-phosphomethylpyrimidine + ADP + H+  (cytosol)
   Genes: B5X63_RS06085

6. phosphomethylpyrimidine kinase, EC 2.7.4.7
   4-Amino-2-methyl-5-phosphomethylpyrimidine + ATP → 2-Methyl-4-amino-5-hydroxymethylpyrimidine diphosphate + ADP  (cytosol)
   Genes: B5X63_RS06085

7. hydroxyethylthiazole kinase, EC 2.7.1.50
   4-Methyl-5-(2-hydroxyethyl)-thiazole + ATP → 4-Methyl-5-(2-phosphoethyl)-thiazole + ADP + H+  (cytosol)
   Genes: B5X63_RS04950

Genes: B5X63_RS04950, B5X63_RS06085, B5X63_RS06920, B5X63_RS07085, B5X63_RS09385, B5X63_RS03270, B5X63_RS04470, B5X63_RS06980

Subsystem: Thiamine metabolism